Path2Models BMID000000142024: Butirosin and neomycin biosynthesis
Organism: Helicobacter pylori (strain P12)
2 reactions and 2 genes.
The model assigns no subsystems; reactions are grouped by the KEGG pathway of their KEGG reaction, so a group may be only a fragment of its pathway. Arrows are two-way because the pipeline did not curate directions.

- H(+) + beta-D-glucose 6-phosphate(2-) + ADP <=> ATP + D-glucopyranose in the intracellular. ATP:D-glucose 6-phosphotransferase (EC 2.7.1.1, 2.7.1.2), encoded by HPP12_1068.
- 2 H(+) + flavin mononucleotide + NADPH <=> FMNH2 + NADP(+) in the intracellular. FMNH2:NADP+ oxidoreductase (EC 1.5.1.-, 1.5.1.29, 1.5.1.38, 1.5.1.39), encoded by MetaCyc_GJ8D_669_MONOMER.

Genes: HPP12_1068, MetaCyc_GJ8D_669_MONOMER